Pathway: ABC transporters - Helicobacter pylori UM298
KEGG pathway hem02010
Organism: Helicobacter pylori UM298 (Prokaryotes > Bacteria > Campylobacterota > Helicobacter)
Projected from a reference pathway through KEGG orthologs, so not all of it need apply to this organism.
Class: Environmental Information Processing > Membrane transport

Interactions and regulation (reference wiring, genes placed by orthology)
L-Cystine is linked to the complex of K748_07475 [tcyB] + K748_07470 [tcyA] (relation type not given).
Lipoprotein is linked to the complex of K748_03210 [lolD] + K748_01210 [lolC_E_F] (relation type not given).
Lipopolysaccharide is linked to the complex of K748_00855 [lptB] + K748_04840 [lptG] + K748_06835 [lptF] (relation type not given).
Betaine/Choline/L-Proline is linked to the complex of K748_01395 [opuA] + K748_01390 [opuC] (relation type not given).
D-Methionine is linked to the complex of K748_04345 [metN] + K748_04340 [metI] + K748_04405 [metQ] (relation type not given).
Dipeptide/Heme/5-Aminolevulinate is linked to the complex of K748_02565 [dppF] + K748_02575 [dppC] + K748_02580 [dppB] + K748_02585 [dppA] (relation type not given).
Phospholipid is linked to the complex of K748_05010 [mlaF] + K748_05005 [mlaE] + K748_05015 [mlaD] (relation type not given).

Genes
K748_01390: osmoprotection protein [K05845]
K748_01395: osmoprotection ATP-binding protein [K05847; EC 7.6.2.9]
K748_05015: glycoside hydrolase family 43 [K02067]
K748_05005: ABC transporter [K02066]
K748_05010: sulfate ABC transporter ATP-binding protein [K02065]
K748_07470: amino acid ABC transporter substrate-binding protein [K02424]
K748_07475: cysteine ABC transporter permease [K10009]
K748_04405: ABC transporter substrate-binding protein [K02073]
K748_04340: ABC transporter permease [K02072]
K748_04345: methionine ABC transporter ATP-binding protein [K02071]
K748_02585: peptide ABC transporter substrate-binding protein [K12368]
K748_02580: peptide ABC transporter permease [K12369]
K748_02575: diguanylate cyclase [K12370]
K748_02565: ABC transporter ATP-binding protein [K12372]
K748_05935: microcin ABC transporter permease [K13894]
K748_02825: peptide ABC transporter ATP-binding protein [K13896]
K748_01210: membrane protein [K09808]
K748_03210: ABC transporter ATP-binding protein [K09810; EC 7.6.2.-]
K748_06835: permease [K07091]
K748_04840: permease [K11720]
K748_00855: ABC transporter [K06861; EC 7.5.2.5]
K748_01010: cell division protein FtsX [K09811]
K748_01005: ABC transporter ATP-binding protein [K09812]
K748_02240: ABC transporter permease [K11085; EC 7.5.2.6]
